One subsystem of Lactobacillus brevis strain TMW 1.2111 (Tjmoutinho/Lactobacillus), a genome-scale metabolic model of Levilactobacillus brevis: 14 reactions and 14 genes.
The model file names no subsystems; reactions are grouped by the subsystem or pathway that their identifiers have in BiGG, VMH, KEGG or MetaCyc, so a group may be only a fragment of its pathway.

reaction | equation | compartment | EC | gene rule | PMID
CDP-3,6-dideoxy-D-glucose 2-epimerase | CDPparatose <-> CDPtyvelose | cytosol | 5.1.3.10 | 1580__SBML_DOTxSBML_DOT__peg_._1889 | -
N-Acetyl-D-glucosamine 1-phosphate 1,6-phosphomutase | N-Acetyl-D-glucosamine 6-phosphate <-> N-Acetyl-D-glucosamine1-phosphate | cytosol | 5.4.2.3 | 1580__SBML_DOTxSBML_DOT__peg_._1911 or 1580__SBML_DOTxSBML_DOT__peg_._2467 | -
UTP:N-acetyl-alpha-D-glucosamine-1-phosphate uridylyltransferase | UTP + N-Acetyl-D-glucosamine1-phosphate <-> PPi + UDP-N-acetylglucosamine | cytosol | 2.7.7.23 | 1580__SBML_DOTxSBML_DOT__peg_._599 and 1580__SBML_DOTxSBML_DOT__peg_._599 | -
UDP-N-acetyl-D-glucosamine 2-epimerase | H2O + UDP-N-acetylglucosamine -> UDP + N-Acetyl-D-mannosamine | cytosol | 3.2.1.183, 5.1.3.14 | 1580__SBML_DOTxSBML_DOT__peg_._1889 | -
UDP-N-acetyl-D-glucosamine 4-epimerase | UDP-N-acetylglucosamine <-> UDP-N-acetyl-D-galactosamine | cytosol | 5.1.3.2, 5.1.3.7 | 1580__SBML_DOTxSBML_DOT__peg_._2260 | -
UDP-N-acetyl-D-glucosamine 2-epimerase | UDP-N-acetylglucosamine <-> UDP-N-acetyl-D-mannosamine | cytosol | 5.1.3.14 | 1580__SBML_DOTxSBML_DOT__peg_._1889 | -
Phosphoenolpyruvate:UDP-N-acetyl-D-glucosamine 1-carboxyvinyl-transferase | UDP-N-acetylglucosamine + Phosphoenolpyruvate <-> Phosphate + UDP-N-acetylglucosamine enolpyruvate | cytosol | 2.5.1.7 | 1580__SBML_DOTxSBML_DOT__peg_._1008 or 1580__SBML_DOTxSBML_DOT__peg_._621 | -
UDP-N-acetylmuramate:NADP+ oxidoreductase | NADP + UDP-MurNAc <-> NADPH + H+ + UDP-N-acetylglucosamine enolpyruvate | cytosol | 1.1.1.158, 1.3.1.98 | 1580__SBML_DOTxSBML_DOT__peg_._826 | -
N-Acetyl-D-glucosamine-6-phosphate amidohydrolase | H2O + N-Acetyl-D-glucosamine 6-phosphate <-> Acetate + D-Glucosamine phosphate | cytosol | 3.5.1.25 | 1580__SBML_DOTxSBML_DOT__peg_._670 | -
D-glucosamine-6-phosphate aminohydrolase (ketol isomerizing) | H2O + D-Glucosamine phosphate -> NH3 + D-fructose-6-phosphate | cytosol | 3.5.99.6 | 1580__SBML_DOTxSBML_DOT__peg_._834 | -
D-Glucosamine 1-phosphate 1,6-phosphomutase | D-Glucosamine1-phosphate <-> D-Glucosamine phosphate | cytosol | 5.4.2.10 | 1580__SBML_DOTxSBML_DOT__peg_._831 | -
UDP-glucose 4,6-hydro-lyase (UDP-4-dehydro-6-deoxy-D-glucose-forming) | UDP-glucose <-> H2O + UDP-4-oxo-6-deoxy-D-glucose | cytosol | 4.2.1.76 | 1580__SBML_DOTxSBML_DOT__peg_._213 or 1580__SBML_DOTxSBML_DOT__peg_._222 | -
Acetyl-CoA:D-glucosamine-1-phosphate N-acetyltransferase | Acetyl-CoA + D-Glucosamine1-phosphate -> CoA + H+ + N-Acetyl-D-glucosamine1-phosphate | cytosol | 2.3.1.157 | 1580__SBML_DOTxSBML_DOT__peg_._599 and 1580__SBML_DOTxSBML_DOT__peg_._599 | -
ATP:D-galacturonate 1-phosphotransferase | ATP + D-Galacturonate <-> ADP + H+ + D-Galacturonate 1-phosphate | cytosol | 2.7.1.44 | 1580__SBML_DOTxSBML_DOT__peg_._1205 | -

Genes: 1580__SBML_DOTxSBML_DOT__peg_._1889, 1580__SBML_DOTxSBML_DOT__peg_._2260, 1580__SBML_DOTxSBML_DOT__peg_._1911, 1580__SBML_DOTxSBML_DOT__peg_._2467, 1580__SBML_DOTxSBML_DOT__peg_._670, 1580__SBML_DOTxSBML_DOT__peg_._834, 1580__SBML_DOTxSBML_DOT__peg_._213, 1580__SBML_DOTxSBML_DOT__peg_._222, 1580__SBML_DOTxSBML_DOT__peg_._826, 1580__SBML_DOTxSBML_DOT__peg_._1008, 1580__SBML_DOTxSBML_DOT__peg_._621, 1580__SBML_DOTxSBML_DOT__peg_._599, 1580__SBML_DOTxSBML_DOT__peg_._1205, 1580__SBML_DOTxSBML_DOT__peg_._831

Subsystem: Amino sugar and nucleotide sugar metabolism